# Pentose and glucuronate interconversions - Calothrix sp. PCC 6303
KEGG pathway calt00040
Organism: Calothrix sp. PCC 6303 (Prokaryotes > Bacteria > Cyanobacteriota > Calothrix)
Projected from a reference pathway through KEGG orthologs, so not all of it need apply to this organism.
Class: Metabolism > Carbohydrate metabolism

Reactions:
- UDP-glucose <=> UDP-glucuronate. UDP-glucose + H2O + 2 NAD+ <=> UDP-glucuronate + 2 NADH + 2 H+ (R00286, EC 1.1.1.22). Catalysed by UDPglucose 6-dehydrogenase: Cal6303_5608, Cal6303_2054.
- Xylitol <=> D-Xylulose. Xylitol + NAD+ <=> D-Xylulose + NADH + H+ (R01896, EC 1.1.1.14). Catalysed by L-iditol 2-dehydrogenase: Cal6303_3319, Cal6303_2086.
- D-Glucose 1-phosphate => UDP-glucose. UTP + D-Glucose 1-phosphate <=> Diphosphate + UDP-glucose (R00289, EC 2.7.7.9). Catalysed by UTP--glucose-1-phosphate uridylyltransferase: Cal6303_1048.
- D-Ribulose 5-phosphate <=> D-Xylulose 5-phosphate (R01529, EC 5.1.3.1). Catalysed by ribulose-phosphate 3-epimerase: Cal6303_4763.
- D-Ribulose <=> D-Ribulose 5-phosphate. ATP + D-Ribulose <=> ADP + D-Ribulose 5-phosphate (R01526, EC 2.7.1.47). Catalysed by D-ribulokinase: Cal6303_1302.
